One subsystem of EMBL GEMs Risungbinella massiliensis GD1, a genome-scale metabolic model of Risungbinella massiliensis GD1: 36 reactions and 22 genes.
The model file names no subsystems; reactions are grouped by the subsystem or pathway that their identifiers have in BiGG, VMH, KEGG or MetaCyc, so a group may be only a fragment of its pathway.

- 4-Aminobutanoate [extracellular space] + H+ [extracellular space] <=> 4-Aminobutanoate [cytosol] + H+ [cytosol]. 4 aminobutyrate reversible transport in via proton symport, encoded by WP_082050623.1.
- Acetaldehyde [extracellular space] <=> Acetaldehyde [cytosol]. Acetaldehyde reversible transport, spontaneous (no gene).
- L-Alanine [extracellular space] + H+ [extracellular space] <=> L-Alanine [cytosol] + H+ [cytosol]. L alanine reversible transport via proton symport, encoded by WP_044640033.1 or WP_044640223.1 or WP_044640626.1.
- L-Alanine [extracellular space] + Sodium [extracellular space] => L-Alanine [cytosol] + Sodium [cytosol]. Alanine-Sodium symporter, encoded by WP_044640626.1.
- L-Arginine [extracellular space] + H+ [extracellular space] => L-Arginine [cytosol] + H+ [cytosol]. L arganine reversible transport via proton symport, encoded by WP_044640980.1 or WP_044642528.1.
- Butyrate (n-C4:0) [extracellular space] + H+ [extracellular space] <=> Butyrate (n-C4:0) [cytosol] + H+ [cytosol]. Butyrate transport via proton symport, reversible, no gene assigned.
- 1,5-Diaminopentane [cytosol] + H+ [extracellular space] + L-Lysine [extracellular space] => H+ [cytosol] + L-Lysine [cytosol] + 1,5-Diaminopentane [extracellular space]. Lysine/Cadaverine antiporter, no gene assigned.
- CO2 [extracellular space] <=> CO2 [cytosol]. CO2 transporter via diffusion, spontaneous (no gene).
- Deoxyadenosine [extracellular space] + H+ [extracellular space] => Deoxyadenosine [cytosol] + H+ [cytosol]. Deoxyadenosine transport in via proton symport, encoded by WP_044640153.1.
- Deoxycytidine [extracellular space] + H+ [extracellular space] => Deoxycytidine [cytosol] + H+ [cytosol]. Deoxycytidine transport in via proton symport, encoded by WP_044640153.1.
- Deoxyuridine [extracellular space] + H+ [extracellular space] => Deoxyuridine [cytosol] + H+ [cytosol]. Deoxyuridine transport in via proton symport, encoded by WP_044640153.1.
- Ethanolamine [extracellular space] <=> Ethanolamine [cytosol]. Ethanolamine transport via diffusion  extracellular, no gene assigned.
- Glycerol [cytosol] <=> Glycerol [extracellular space]. Glycerol transport via channel, encoded by WP_044640213.1.
- Glycine [extracellular space] + H+ [extracellular space] <=> Glycine [cytosol] + H+ [cytosol]. Glycine reversible transport via proton symport, encoded by WP_044640626.1 or WP_082050623.1.
- Guanine [extracellular space] + H+ [extracellular space] => Guanine [cytosol] + H+ [cytosol]. Guanine reversible transport via proton symport, encoded by WP_044641939.1.
- H2O [extracellular space] <=> H2O [cytosol]. H2O transport via diffusion, spontaneous (no gene).
- Hydrogen sulfide [extracellular space] <=> Hydrogen sulfide [cytosol]. H2St, spontaneous (no gene).
- H+ [extracellular space] + Hypoxanthine [extracellular space] => H+ [cytosol] + Hypoxanthine [cytosol]. Hypoxanthine reversible transport via proton symport, encoded by WP_044641939.1.
- H+ [extracellular space] + Potassium [extracellular space] => H+ [cytosol] + Potassium [cytosol]. Potassium reversible transport  via proton symport, encoded by WP_044640176.1 or WP_044640974.1 or (WP_044639777.1 and WP_044640974.1).
- H+ [extracellular space] + Lactose [extracellular space] <=> H+ [cytosol] + Lactose [cytosol]. Lactose transport via proton symport, no gene assigned.
- H+ [extracellular space] + L-Lysine [extracellular space] => H+ [cytosol] + L-Lysine [cytosol]. L lysine reversible transport via proton symport, encoded by WP_044642654.1.
- Sodium [cytosol] + H+ [extracellular space] => H+ [cytosol] + Sodium [extracellular space]. Sodium proton antiporter  HNA is 11, encoded by WP_044642956.1.
- Ammonium [extracellular space] <=> Ammonium [cytosol]. Ammonia reversible transport, spontaneous (no gene).
- Nitric oxide [extracellular space] <=> Nitric oxide [cytosol]. NO transport (diffusion), no gene assigned.
- O2 [extracellular space] <=> O2 [cytosol]. O2 transport  diffusion, spontaneous (no gene).
- H+ [extracellular space] + Phosphate [extracellular space] <=> H+ [cytosol] + Phosphate [cytosol]. Phosphate reversible transport via symport, encoded by WP_044642128.1.
- H+ [extracellular space] + (R)-Pantothenate [extracellular space] <=> H+ [cytosol] + (R)-Pantothenate [cytosol]. Pantothenate reversible transport via proton symport, encoded by WP_044642759.1.
- H+ [extracellular space] + L-Proline [extracellular space] <=> H+ [cytosol] + L-Proline [cytosol]. L proline reversible transport via proton symport, encoded by WP_044639757.1 or WP_044641192.1 or WP_044642174.1.
- Sodium [extracellular space] + L-Proline [extracellular space] => Sodium [cytosol] + L-Proline [cytosol]. Na+/Proline-L symporter, encoded by WP_044642174.1.
- Ornithine [cytosol] + Putrescine [extracellular space] <=> Putrescine [cytosol] + Ornithine [extracellular space]. Putrescine/ornithine antiporter, encoded by WP_082050620.1.
- Pyridoxine [extracellular space] <=> Pyridoxine [cytosol]. Pyridoxine transport via diffusion, no gene assigned.
- Spermidine [cytosol] + H+ [extracellular space] => H+ [cytosol] + Spermidine [extracellular space]. Spermidine transport out via proton antiport, encoded by WP_044640539.1.
- H+ [extracellular space] + Succinate [extracellular space] <=> H+ [cytosol] + Succinate [cytosol]. Succinate transport via proton symport, encoded by WP_044640264.1.
- H+ [extracellular space] + Thiamin [extracellular space] => H+ [cytosol] + Thiamin [cytosol]. Thiamine transport in via proton symport, no gene assigned.
- Urea [extracellular space] <=> Urea [cytosol]. Urea transport via facilitate diffusion, no gene assigned.
- H+ [extracellular space] + Uridine [extracellular space] => H+ [cytosol] + Uridine [cytosol]. Uridine transport in via proton symport, encoded by WP_044640153.1.

Subsystem: Transport, extracellular